PWY-8443 in [Clostridium] innocuum
Subsystem of I46 (AGStecher/OMM12-Resource), a genome-scale metabolic model of [Clostridium] innocuum. It holds 3 reactions and 3 genes.

- L-Serine -> Pyruvate + NH3 in the cytosol. L-serine ammonia-lyase (EC 4.3.1.17, 4.2.1.13), encoded by QQR26764_1 or QQR27171_1.
- L-Alanine <-> D-Alanine in the cytosol. alanine racemase (EC 5.1.1.10, 5.1.1.1), encoded by QQR25811_1.
- L-Threonine -> NH3 + 2-Oxobutyrate in the cytosol. L-threonine ammonia-lyase (2-oxobutanoate-forming) (EC 4.3.1.19, 4.2.1.16), encoded by QQR26764_1.